Transport in an organism or community that the file does not name
Subsystem of JX_bin_36_pep (JianfengLiu1/Biohydrogen_GEMs_iMeta), a genome-scale metabolic model of an organism or community that the file does not name. It holds 79 reactions and 51 genes.
The model file names no subsystems; reactions are grouped by the subsystem or pathway that their identifiers have in BiGG, VMH, KEGG or MetaCyc, so a group may be only a fragment of its pathway.

- 4-Hydroxy-benzyl alcohol [extracellular space] <=> 4-Hydroxy-benzyl alcohol [cytosol]. MNXR68734, no gene assigned.
- N-Acetyl-D-glucosamine [extracellular space] + Phosphoenolpyruvate [cytosol] => N-Acetyl-D-glucosamine 6-phosphate [cytosol] + Pyruvate [cytosol]. N-Acetyl-D-glucosamine transport via PEP:Pyr PTS, encoded by JX_bin_36_GM001297.
- L-Alanine [extracellular space] + ATP [cytosol] + H2O [cytosol] => ADP [cytosol] + L-Alanine [cytosol] + H+ [cytosol] + Phosphate [cytosol]. L-alanine transport via ABC system, encoded by JX_bin_36_GM000109 or JX_bin_36_GM000110 or JX_bin_36_GM001053 or JX_bin_36_GM001527 or JX_bin_36_GM001530 or (JX_bin_36_GM001387 and JX_bin_36_GM001388 and JX_bin_36_GM001389 and JX_bin_36_GM001390).
- Arbutin 6-phosphate [extracellular space] <=> Arbutin 6-phosphate [cytosol]. ARBT6Pt, no gene assigned.
- Arbutin [extracellular space] + Phosphoenolpyruvate [cytosol] => Arbutin 6-phosphate [cytosol] + Pyruvate [cytosol]. Arbutin transport via PEPPyr PTS, encoded by JX_bin_36_GM001297.
- L-Arabinose [extracellular space] + ATP [cytosol] + H2O [cytosol] => ADP [cytosol] + L-Arabinose [cytosol] + H+ [cytosol] + Phosphate [cytosol]. L-arabinose transport via ABC system (EC 3.6.3.17), encoded by JX_bin_36_GM000046 and JX_bin_36_GM000875.
- L-Aspartate [extracellular space] + ATP [cytosol] + H2O [cytosol] => ADP [cytosol] + L-Aspartate [cytosol] + H+ [cytosol] + Phosphate [cytosol]. L-aspartate transport via ABC system (EC 3.6.3.21), encoded by JX_bin_36_GM000109 or JX_bin_36_GM000110 or JX_bin_36_GM001053 or JX_bin_36_GM001527 or JX_bin_36_GM001530 or (JX_bin_36_GM001526 and JX_bin_36_GM001531).
- ATP [cytosol] + Cadmium [cytosol] + H2O [cytosol] => ADP [cytosol] + Cadmium [extracellular space] + H+ [cytosol] + Phosphate [cytosol]. Cadmium transport out via ABC system (EC 3.6.3.3, 3.6.3.46), encoded by JX_bin_36_GM000809.
- ATP [cytosol] + Cellulose (n=6 repeating units) [extracellular space] + H2O [cytosol] => ADP [cytosol] + Cellulose (n=6 repeating units) [cytosol] + H+ [cytosol] + Phosphate [cytosol]. Oligo-cellulose (6) transport via ABC system, no gene assigned.
- ATP [cytosol] + Choline [extracellular space] + H2O [cytosol] => ADP [cytosol] + Choline [cytosol] + H+ [cytosol] + Phosphate [cytosol]. Choline transport via ABC system, encoded by JX_bin_36_GM000323 or JX_bin_36_GM000658 or JX_bin_36_GM001697 or JX_bin_36_GM001812.
- CoA [extracellular space] <=> CoA [cytosol]. COAt, no gene assigned.
- ATP [cytosol] + Co2+ [extracellular space] + H2O [cytosol] => ADP [cytosol] + Co2+ [cytosol] + H+ [cytosol] + Phosphate [cytosol]. Cobalt transport via ABC system, encoded by JX_bin_36_GM001553 or (JX_bin_36_GM001176 and JX_bin_36_GM001177 and JX_bin_36_GM001178).
- ATP [cytosol] + L-Cysteine [extracellular space] + H2O [cytosol] => ADP [cytosol] + L-Cysteine [cytosol] + H+ [cytosol] + Phosphate [cytosol]. L-cysteine transport via ABC system (EC 3.6.3.21), encoded by JX_bin_36_GM000109 or JX_bin_36_GM000110 or JX_bin_36_GM001053 or JX_bin_36_GM001527 or JX_bin_36_GM001530 or (JX_bin_36_GM000110 and JX_bin_36_GM001531).
- Chloride [extracellular space] <=> Chloride [cytosol]. Major Facilitator(MFS) TCDB:2.A.1.14.6, no gene assigned.
- ATP [cytosol] + Copper [extracellular space] + H2O [cytosol] => ADP [cytosol] + Copper [cytosol] + H+ [cytosol] + Phosphate [cytosol]. Copper transport via ABC system (EC 3.6.3.4), encoded by JX_bin_36_GM001480.
- Dodecanoate (n-C12:0) [periplasm] + H+ [periplasm] => Dodecanoate (n-C12:0) [cytosol] + H+ [cytosol]. Dodecanoate transport via proton symport, no gene assigned.
- ATP [cytosol] + Cys Gly [extracellular space] + H2O [cytosol] => ADP [cytosol] + Cys Gly [cytosol] + H+ [cytosol] + Phosphate [cytosol]. Dipeptide transport via ABC system  cgly, encoded by JX_bin_36_GM000488 and JX_bin_36_GM000489.
- ATP [cytosol] + Fe2+ [extracellular space] + H2O [cytosol] => ADP [cytosol] + Fe2+ [cytosol] + H+ [cytosol] + Phosphate [cytosol]. Iron (II) transport via ABC system, encoded by JX_bin_36_GM001305 or (JX_bin_36_GM001305 and JX_bin_36_GM001306).
- ATP [cytosol] + Iron (Fe3+) [extracellular space] + H2O [cytosol] => ADP [cytosol] + Iron (Fe3+) [cytosol] + H+ [cytosol] + Phosphate [cytosol]. Iron (III) transport via ABC system (EC 3.6.3.30), encoded by JX_bin_36_GM000453 or JX_bin_36_GM000454 or (JX_bin_36_GM000453 and JX_bin_36_GM000454) or (JX_bin_36_GM000494 and JX_bin_36_GM001053).
- Iron (Fe3+) [extracellular space] <=> Iron (Fe3+) [cytosol]. FEexchange, no gene assigned.
- ATP [cytosol] + 2 Citrate [extracellular space] + Iron (Fe3+) [extracellular space] + H2O [cytosol] => ADP [cytosol] + 2 Citrate [cytosol] + Iron (Fe3+) [cytosol] + H+ [cytosol] + Phosphate [cytosol]. Iron  III  dicitrate transport via ABC system, encoded by JX_bin_36_GM001306.
- D-Fructose [extracellular space] + Phosphoenolpyruvate [cytosol] => D-Fructose 1-phosphate [cytosol] + Pyruvate [cytosol]. D-fructose transport via PEP:Pyr PTS, encoded by JX_bin_36_GM001297.
- D-Glucosamine [extracellular space] + Phosphoenolpyruvate [cytosol] => D-Glucosamine 6-phosphate [cytosol] + Pyruvate [cytosol]. D-glucosamine transport via PEP:Pyr PTS, encoded by JX_bin_36_GM001297.
- ATP [cytosol] + D-Glucose [extracellular space] + H2O [cytosol] => ADP [cytosol] + D-Glucose [cytosol] + H+ [cytosol] + Phosphate [cytosol]. D-glucose transport via ABC system (EC 3.6.3.17), encoded by JX_bin_36_GM000045 and JX_bin_36_GM000880.
- D-Glucose [extracellular space] + Phosphoenolpyruvate [cytosol] => D-Glucose 6-phosphate [cytosol] + Pyruvate [cytosol]. D-glucose transport via PEP:Pyr PTS, encoded by JX_bin_36_GM001297.
- ATP [cytosol] + L-Glutamine [extracellular space] + H2O [cytosol] => ADP [cytosol] + L-Glutamine [cytosol] + H+ [cytosol] + Phosphate [cytosol]. L-glutamine transport via ABC system (EC 3.6.3.21), encoded by JX_bin_36_GM000109 or JX_bin_36_GM000110 or JX_bin_36_GM001053 or JX_bin_36_GM001527 or JX_bin_36_GM001530 or JX_bin_36_GM001531.
- ATP [cytosol] + Beta-1,3/1,4-glucan (Barley, n=6, Glc beta1->3,4 Glc) [extracellular space] + H2O [cytosol] => ADP [cytosol] + Beta-1,3/1,4-glucan (Barley, n=6, Glc beta1->3,4 Glc) [cytosol] + H+ [cytosol] + Phosphate [cytosol]. Glucan transport via ATP transporter, no gene assigned.
- ATP [cytosol] + Beta-1,3/1,4-glucan (Barley, n=4, Glc beta1->3,4 Glc) [extracellular space] + H2O [cytosol] => ADP [cytosol] + Beta-1,3/1,4-glucan (Barley, n=4, Glc beta1->3,4 Glc) [cytosol] + H+ [cytosol] + Phosphate [cytosol]. Glucan transport via ATP transporter, no gene assigned.
- ATP [cytosol] + L-Glutamate [extracellular space] + H2O [cytosol] => ADP [cytosol] + L-Glutamate [cytosol] + H+ [cytosol] + Phosphate [cytosol]. L-glutamate transport via ABC system (EC 3.6.3.21), encoded by JX_bin_36_GM000109 or JX_bin_36_GM000110 or JX_bin_36_GM001053 or JX_bin_36_GM001527 or JX_bin_36_GM001530 or (JX_bin_36_GM000110 and JX_bin_36_GM001531) or (JX_bin_36_GM001526 and JX_bin_36_GM001531).
- ATP [cytosol] + Glycine betaine [extracellular space] + H2O [cytosol] => ADP [cytosol] + Glycine betaine [cytosol] + H+ [cytosol] + Phosphate [cytosol]. Glycine betaine transport via ABC system, encoded by JX_bin_36_GM000323 or JX_bin_36_GM001697 or JX_bin_36_GM001812.
- ATP [cytosol] + Reduced glutathione [extracellular space] + H2O [cytosol] => ADP [cytosol] + Reduced glutathione [cytosol] + H+ [cytosol] + Phosphate [cytosol]. Glutathione transport, encoded by (JX_bin_36_GM000110 and JX_bin_36_GM001531) or (JX_bin_36_GM000488 and JX_bin_36_GM000490).
- Hydrogen sulfide [cytosol] <=> Hydrogen sulfide [extracellular space]. H2s transport (diffusion), spontaneous (no gene).
- Hydrogen [cytosol] <=> Hydrogen [extracellular space]. Hydrogen transport, no gene assigned.
- ATP [cytosol] + H2O [cytosol] + Protoheme [extracellular space] => ADP [cytosol] + H+ [cytosol] + Protoheme [cytosol] + Phosphate [cytosol]. Heme transport via ABC system (EC 3.6.3.41), encoded by JX_bin_36_GM001306.
- ATP [cytosol] + H2O [cytosol] + L-Histidine [extracellular space] => ADP [cytosol] + H+ [cytosol] + L-Histidine [cytosol] + Phosphate [cytosol]. L-histidine transport via ABC system (EC 3.6.3.21), encoded by JX_bin_36_GM000109 or JX_bin_36_GM000110 or JX_bin_36_GM001053 or JX_bin_36_GM001527 or JX_bin_36_GM001530 or JX_bin_36_GM001531.
- 4-Amino-5-hydroxymethyl-2-methylpyrimidine [extracellular space] + ATP [cytosol] + H2O [cytosol] => 4-Amino-5-hydroxymethyl-2-methylpyrimidine [cytosol] + ADP [cytosol] + H+ [cytosol] + Phosphate [cytosol]. Hydroxymethl pyrimidine phosphate ABC transport, encoded by JX_bin_36_GM001290.
- ATP [cytosol] + H2O [cytosol] + L-Isoleucine [extracellular space] => ADP [cytosol] + H+ [cytosol] + L-Isoleucine [cytosol] + Phosphate [cytosol]. L-isoleucine transport via ABC system, encoded by JX_bin_36_GM000109 or JX_bin_36_GM000110 or JX_bin_36_GM001053 or JX_bin_36_GM001527 or JX_bin_36_GM001530 or (JX_bin_36_GM001387 and JX_bin_36_GM001388 and JX_bin_36_GM001389 and JX_bin_36_GM001390).
- ATP [cytosol] + H2O [cytosol] + Myo-Inositol [extracellular space] => ADP [cytosol] + H+ [cytosol] + Myo-Inositol [cytosol] + Phosphate [cytosol]. Inositol transport in via ABC transport, encoded by JX_bin_36_GM001053.
- ATP [cytosol] + H2O [cytosol] + Potassium [extracellular space] => ADP [cytosol] + H+ [cytosol] + Potassium [cytosol] + Phosphate [cytosol]. Potassium ABC transporter (EC 3.6.3.10, 3.6.3.12), encoded by JX_bin_36_GM001422.
- Potassium [extracellular space] <=> Potassium [cytosol]. Potassium transport via uniport (facilitated diffusion), encoded by JX_bin_36_GM001631.
- ATP [cytosol] + H2O [cytosol] + Lactose [extracellular space] => ADP [cytosol] + H+ [cytosol] + Lactose [cytosol] + Phosphate [cytosol]. Lactose transport via ABC system (import), encoded by JX_bin_36_GM000880.
- ATP [cytosol] + H2O [cytosol] + L-Leucine [extracellular space] => ADP [cytosol] + H+ [cytosol] + L-Leucine [cytosol] + Phosphate [cytosol]. L-leucine transport via ABC system, encoded by JX_bin_36_GM000109 or JX_bin_36_GM000110 or JX_bin_36_GM001053 or JX_bin_36_GM001527 or JX_bin_36_GM001530 or (JX_bin_36_GM001387 and JX_bin_36_GM001388 and JX_bin_36_GM001389 and JX_bin_36_GM001390).
- ATP [cytosol] + H2O [cytosol] + Laminaribiose [extracellular space] => ADP [cytosol] + H+ [cytosol] + Laminaribiose [cytosol] + Phosphate [cytosol]. Laminoribiose transport via ABC-transporter, no gene assigned.
- ATP [cytosol] + H2O [cytosol] + Maltohexaose [extracellular space] => ADP [cytosol] + H+ [cytosol] + Maltohexaose [cytosol] + Phosphate [cytosol]. Maltohexaose transport via ABC system, encoded by JX_bin_36_GM000437.
- ATP [cytosol] + H2O [cytosol] + Maltotriose [extracellular space] => ADP [cytosol] + H+ [cytosol] + Maltotriose [cytosol] + Phosphate [cytosol]. Maltotriose transport via ABC system (EC 3.6.3), encoded by JX_bin_36_GM000437.
- ATP [cytosol] + H2O [cytosol] + Maltose [extracellular space] => ADP [cytosol] + H+ [cytosol] + Maltose [cytosol] + Phosphate [cytosol]. Maltose transport via ABC system (EC 3.6.3.19), encoded by JX_bin_36_GM000045 or JX_bin_36_GM000437 or (JX_bin_36_GM000045 and JX_bin_36_GM000880).
- D-Mannose [extracellular space] + Phosphoenolpyruvate [cytosol] => D-Mannose 6-phosphate [cytosol] + Pyruvate [cytosol]. D-mannose transport via PEP:Pyr PTS, encoded by JX_bin_36_GM001297.
- Melibiose [extracellular space] <=> Melibiose [cytosol]. Melibiose transport (transport mechanism unknown - evidence from biolog data), no gene assigned.
- ATP [cytosol] + H2O [cytosol] + L-Methionine [extracellular space] => ADP [cytosol] + H+ [cytosol] + L-Methionine [cytosol] + Phosphate [cytosol]. L-methionine transport via ABC system, encoded by JX_bin_36_GM000109 or JX_bin_36_GM000110 or JX_bin_36_GM000675 or JX_bin_36_GM001053 or JX_bin_36_GM001527 or JX_bin_36_GM001530 or (JX_bin_36_GM000674 and JX_bin_36_GM000675) or (JX_bin_36_GM000269 and JX_bin_36_GM000674 and JX_bin_36_GM000675).
- Magnesium [cytosol] <=> Magnesium [extracellular space]. Magnesium transport in/out via permease (no H+), encoded by JX_bin_36_GM000535.
- D-Mannitol [extracellular space] + Phosphoenolpyruvate [cytosol] => D-Mannitol 1-phosphate [cytosol] + Pyruvate [cytosol]. Mannitol transport via PEP:Pyr PTS, encoded by JX_bin_36_GM001297.
- ATP [cytosol] + H2O [cytosol] + Manganese [extracellular space] => ADP [cytosol] + H+ [cytosol] + Manganese [cytosol] + Phosphate [cytosol]. Manganese transport via ABC system (EC 3.6.3.35), encoded by JX_bin_36_GM000323.
- ATP [cytosol] + H2O [cytosol] + Methanesulfonate [extracellular space] => ADP [cytosol] + H+ [cytosol] + Methanesulfonate [cytosol] + Phosphate [cytosol]. Methanesulfonate transport via ABC system, encoded by JX_bin_36_GM000494.
- 2 H+ [extracellular space] + Sodium [cytosol] => 2 H+ [cytosol] + Sodium [extracellular space]. Sodium proton antiporter (H:NA is 2), encoded by JX_bin_36_GM001179.
- ATP [cytosol] + H2O [cytosol] + Phosphate [extracellular space] => ADP [cytosol] + H+ [cytosol] + 2 Phosphate [cytosol]. Phosphate transport via ABC system (EC 3.6.3.27), encoded by JX_bin_36_GM000036.
- Propanoyl phosphate [extracellular space] <=> Propanoyl phosphate [cytosol]. Propanoyl phosphate transport (transport mechanism unknown - evidence from biolog data), no gene assigned.
- ATP [cytosol] + H2O [cytosol] + L-Proline [extracellular space] => ADP [cytosol] + H+ [cytosol] + Phosphate [cytosol] + L-Proline [cytosol]. L-proline transport via ABC system, encoded by JX_bin_36_GM000109 or JX_bin_36_GM000110 or JX_bin_36_GM001053 or JX_bin_36_GM001527 or JX_bin_36_GM001530 or JX_bin_36_GM001812.
- ATP [cytosol] + H2O [cytosol] + Putrescine [extracellular space] => ADP [cytosol] + H+ [cytosol] + Phosphate [cytosol] + Putrescine [cytosol]. Putrescine transport via ABC system (EC 3.6.3.31), encoded by JX_bin_36_GM001759 or JX_bin_36_GM001812.
- H+ [extracellular space] + Riboflavin C17H20N4O6 [extracellular space] => H+ [cytosol] + Riboflavin C17H20N4O6 [cytosol]. Riboflavin transport in via proton symport, encoded by JX_bin_36_GM000598.
- L-Rhamnose [extracellular space] <=> L-Rhamnose [cytosol]. L-Rhamnose transport (transport mechanism unknown - evidence from biolog data), no gene assigned.
- ATP [cytosol] + H2O [cytosol] + Iron bound extracellular staphyloferrin A [extracellular space] => ADP [cytosol] + Fe2+ [cytosol] + H+ [cytosol] + Phosphate [cytosol] + Staphyloferrin A [cytosol]. Siderophore Mediated Iron Acquisition: Staphyloferrin B transport via ABC, encoded by JX_bin_36_GM001305 and JX_bin_36_GM001306.
- ATP [cytosol] + H2O [cytosol] + Staphyloferrin A [cytosol] => ADP [cytosol] + H+ [cytosol] + Phosphate [cytosol] + Staphyloferrin A [extracellular space]. Siderophore Mediated Iron Acquisition: Staphyloferrin A export, encoded by JX_bin_36_GM001305.
- ATP [cytosol] + H2O [cytosol] + Spermidine [extracellular space] => ADP [cytosol] + H+ [cytosol] + Phosphate [cytosol] + Spermidine [cytosol]. Spermidine transport via ABC system (EC 3.6.3.31), encoded by JX_bin_36_GM001759.
- ATP [cytosol] + H2O [cytosol] + Sulfate [extracellular space] => ADP [cytosol] + H+ [cytosol] + Phosphate [cytosol] + Sulfate [cytosol]. Sulfate transport via ABC system (EC 3.6.3.25), encoded by JX_bin_36_GM001812.
- ATP [cytosol] + H2O [cytosol] + Taurine [extracellular space] => ADP [cytosol] + H+ [cytosol] + Phosphate [cytosol] + Taurine [cytosol]. Taurine transport via ABC system (EC 3.6.3.36), encoded by JX_bin_36_GM000494.
- ATP [cytosol] + H2O [cytosol] + Thiamin [extracellular space] => ADP [cytosol] + H+ [cytosol] + Phosphate [cytosol] + Thiamin [cytosol]. Thiamine transport via ABC system, encoded by JX_bin_36_GM001290.
- Phosphoenolpyruvate [cytosol] + Trehalose [extracellular space] => Pyruvate [cytosol] + Alpha,alpha'-Trehalose 6-phosphate [cytosol]. Trehalose transport via PEP:Pyr PTS (EC 2.7.1.69), encoded by JX_bin_36_GM001297.
- H+ [extracellular space] + Uracil [extracellular space] => H+ [cytosol] + Uracil [cytosol]. Uracil transport in via proton symport, encoded by JX_bin_36_GM001477.
- ATP [cytosol] + H2O [cytosol] + L-Valine [extracellular space] => ADP [cytosol] + H+ [cytosol] + Phosphate [cytosol] + L-Valine [cytosol]. L-valine transport via ABC system, encoded by JX_bin_36_GM000109 or JX_bin_36_GM000110 or JX_bin_36_GM001053 or JX_bin_36_GM001527 or JX_bin_36_GM001530 or (JX_bin_36_GM001387 and JX_bin_36_GM001388 and JX_bin_36_GM001389 and JX_bin_36_GM001390).
- ATP [cytosol] + H2O [cytosol] + Xylotriose [extracellular space] => ADP [cytosol] + H+ [cytosol] + Phosphate [cytosol] + Xylotriose [cytosol]. Xylotriose ABC transport, no gene assigned.
- ATP [cytosol] + H2O [cytosol] + Xylobiose [extracellular space] => ADP [cytosol] + H+ [cytosol] + Phosphate [cytosol] + Xylobiose [cytosol]. Xylobiose ABC transport, no gene assigned.
- ATP [cytosol] + H2O [cytosol] + Zinc [extracellular space] => ADP [cytosol] + H+ [cytosol] + Phosphate [cytosol] + Zinc [cytosol]. Zinc transport via ABC system (EC 3.6.3.5), encoded by JX_bin_36_GM000314 or JX_bin_36_GM000323 or JX_bin_36_GM000809.
- Folate [extracellular space] => Folate [cytosol]. Facilitated diffusion, no gene assigned.
- Diphosphate [extracellular space] + H+ [extracellular space] => Diphosphate [cytosol] + H+ [cytosol]. ADD_xyl, no gene assigned.
- Phosphate [extracellular space] <=> Phosphate [cytosol]. PIexchange, no gene assigned.
- R Acetoin [extracellular space] + ATP [cytosol] + H2O [cytosol] => R Acetoin [cytosol] + ADP [cytosol] + H+ [cytosol] + Phosphate [cytosol]. Acetoin transport via ABC system, encoded by JX_bin_36_GM000508 or (JX_bin_36_GM000649 and JX_bin_36_GM001499).
- R Acetoin [cytosol] + ATP [cytosol] + H2O [cytosol] => R Acetoin [extracellular space] + ADP [cytosol] + H+ [cytosol] + Phosphate [cytosol]. Acetoin efflux  via ABC system, encoded by JX_bin_36_GM000649 and JX_bin_36_GM001499.
- ATP [cytosol] + H2O [cytosol] + D-Methionine [extracellular space] => ADP [cytosol] + H+ [cytosol] + D-Methionine [cytosol] + Phosphate [cytosol]. D-methionine transport via ABC system, encoded by JX_bin_36_GM000109 or JX_bin_36_GM000675 or JX_bin_36_GM001053 or (JX_bin_36_GM000269 and JX_bin_36_GM000649) or (JX_bin_36_GM000674 and JX_bin_36_GM000675) or (JX_bin_36_GM000269 and JX_bin_36_GM000674 and JX_bin_36_GM000675).
- H+ [extracellular space] + D-Methionine [cytosol] => H+ [cytosol] + D-Methionine [extracellular space]. Methionine antiporter, no gene assigned.

Genes: JX_bin_36_GM001297, JX_bin_36_GM000508, JX_bin_36_GM000649, JX_bin_36_GM001499, JX_bin_36_GM000109, JX_bin_36_GM000110, JX_bin_36_GM001053, JX_bin_36_GM001527, JX_bin_36_GM001530, JX_bin_36_GM001387, JX_bin_36_GM001388, JX_bin_36_GM001389, JX_bin_36_GM001390, JX_bin_36_GM000046, JX_bin_36_GM000875, JX_bin_36_GM001526, JX_bin_36_GM001531, JX_bin_36_GM000809, JX_bin_36_GM000323, JX_bin_36_GM000658, JX_bin_36_GM001697, JX_bin_36_GM001812, JX_bin_36_GM001553, JX_bin_36_GM001176, JX_bin_36_GM001177, JX_bin_36_GM001178, JX_bin_36_GM001480, JX_bin_36_GM000488, JX_bin_36_GM000489, JX_bin_36_GM001305, JX_bin_36_GM001306, JX_bin_36_GM000453, JX_bin_36_GM000454, JX_bin_36_GM000494, JX_bin_36_GM000045, JX_bin_36_GM000880, JX_bin_36_GM000490, JX_bin_36_GM001290, JX_bin_36_GM001422, JX_bin_36_GM001631, JX_bin_36_GM000437, JX_bin_36_GM000675, JX_bin_36_GM000269, JX_bin_36_GM000674, JX_bin_36_GM000535, JX_bin_36_GM001179, JX_bin_36_GM000036, JX_bin_36_GM001759, JX_bin_36_GM000598, JX_bin_36_GM001477, JX_bin_36_GM000314